AAA027L06Balanced (celawson87/reverseEcology): Purine conversions
Organism: an organism or community that the file does not name
9 reactions and 6 genes.

1. GMP:pyrophosphate phosphoribosyltransferase (rxn00915), EC 2.4.2.7, 2.4.2.8, 2.4.2.22
   PPi + GMP => Guanine + PRPP  (cytoplasm)
   Genes: kb|g.236160.CDS.149

2. ATP:AMP phosphotransferase (rxn01127), EC 2.7.4.11, 2.7.4.3
   ATP + dAMP <=> ADP + dADP  (cytoplasm)
   Genes: kb|g.236160.CDS.516

3. ATP:adenosine 5'-phosphotransferase (rxn00134), EC 2.7.1.20, 2.7.1.74
   ATP + Adenosine <=> ADP + AMP  (cytoplasm)
   Genes: kb|g.236160.CDS.1113

4. IMP:pyrophosphate phosphoribosyltransferase (rxn00836), EC 2.4.2.8
   PPi + IMP => PRPP + HYXN  (cytoplasm)
   Genes: kb|g.236160.CDS.149

5. IMP:NAD+ oxidoreductase (rxn00834), EC 1.1.1.205
   H2O + NAD + IMP <=> H+ + NADH + XMP  (cytoplasm)
   Genes: kb|g.236160.CDS.567 or kb|g.236160.CDS.138

6. XMP:pyrophosphate phosphoribosyltransferase (rxn01544), EC 2.4.2.22, 2.4.2.8
   PPi + XMP => XAN + PRPP  (cytoplasm)
   Genes: kb|g.236160.CDS.149

7. ATP:AMP phosphotransferase (rxn00097), EC 2.7.4.3
   ATP + AMP <=> 2 ADP  (cytoplasm)
   Genes: kb|g.236160.CDS.516

8. dGTP triphosphohydrolase (rxn01352), EC 3.1.5.1
   H2O + dGTP <=> H+ + Deoxyguanosine + Triphosphate  (cytoplasm)
   Genes: kb|g.236160.CDS.482

9. adenylate kinase (Inorganic triphosphate) (rxn10052), EC 2.7.4.3
   H+ + AMP + Triphosphate <=> ADP + PPi  (cytoplasm)
   Genes: kb|g.236160.CDS.516